Pathway: Biosynthesis of secondary metabolites - Vitreoscilla filiformis (part 1 of 2)
KEGG pathway vff01110
Organism: Vitreoscilla filiformis (Prokaryotes > Bacteria > Betaproteobacteria > Vitreoscilla)
Derived from the reference map by orthology, which does not show that the pathway is active here.
Class: Pathway map

[Valine/isoleucine biosynthesis, pyruvate => valine / 2-oxobutanoate => isoleucine (module M00019, complete in this genome)]
1) Pyruvate <=> (S)-2-Acetolactate. (S)-2-Acetolactate + CO2 <=> 2 Pyruvate (R00226, EC 2.2.1.6). Catalysed by acetolactate synthase I/II/III large subunit: VITFI_CDS2485, VITFI_CDS3044; acetolactate synthase I/III small subunit: VITFI_CDS2486.
2) (S)-2-Acetolactate <=> 3-Hydroxy-3-methyl-2-oxobutanoic acid (R05071, EC 1.1.1.86). Catalysed by ketol-acid reductoisomerase: VITFI_CDS2487.
3) 3-Hydroxy-3-methyl-2-oxobutanoic acid <=> (R)-2,3-Dihydroxy-3-methylbutanoate. (R)-2,3-Dihydroxy-3-methylbutanoate + NADP+ <=> 3-Hydroxy-3-methyl-2-oxobutanoic acid + NADPH + H+ (R04440, EC 1.1.1.86). Catalysed by ketol-acid reductoisomerase: VITFI_CDS2487.
  Alternative to steps 2-3: (S)-2-Acetolactate => (R)-2,3-Dihydroxy-3-methylbutanoate. (R)-2,3-Dihydroxy-3-methylbutanoate + NADP+ <=> (S)-2-Acetolactate + NADPH + H+ (R04439, EC 1.1.1.86). Catalysed by ketol-acid reductoisomerase: VITFI_CDS2487.
4) (R)-2,3-Dihydroxy-3-methylbutanoate <=> 3-Methyl-2-oxobutanoic acid. (R)-2,3-Dihydroxy-3-methylbutanoate <=> 3-Methyl-2-oxobutanoic acid + H2O (R04441, EC 4.2.1.9). Catalysed by dihydroxy-acid dehydratase: VITFI_CDS2555.
5) 3-Methyl-2-oxobutanoic acid <=> L-Valine. L-Valine + 2-Oxoglutarate <=> 3-Methyl-2-oxobutanoic acid + L-Glutamate (R01214, EC 2.6.1.42). Catalysed by branched-chain amino acid aminotransferase: VITFI_CDS0992.
6) New starting compound: 2-Oxobutanoate <=> (S)-2-Aceto-2-hydroxybutanoate. Pyruvate + 2-Oxobutanoate <=> (S)-2-Aceto-2-hydroxybutanoate + CO2 (R08648, EC 2.2.1.6). Catalysed by acetolactate synthase I/II/III large subunit: VITFI_CDS2485, VITFI_CDS3044; acetolactate synthase I/III small subunit: VITFI_CDS2486.
7) (S)-2-Aceto-2-hydroxybutanoate <=> (R)-3-Hydroxy-3-methyl-2-oxopentanoate (R05069, EC 1.1.1.86). Catalysed by ketol-acid reductoisomerase: VITFI_CDS2487.
8) (R)-3-Hydroxy-3-methyl-2-oxopentanoate <=> (R)-2,3-Dihydroxy-3-methylpentanoate. (R)-2,3-Dihydroxy-3-methylpentanoate + NADP+ <=> (R)-3-Hydroxy-3-methyl-2-oxopentanoate + NADPH + H+ (R05068, EC 1.1.1.86). Catalysed by ketol-acid reductoisomerase: VITFI_CDS2487.
9) (R)-2,3-Dihydroxy-3-methylpentanoate <=> (S)-3-Methyl-2-oxopentanoic acid. (R)-2,3-Dihydroxy-3-methylpentanoate <=> (S)-3-Methyl-2-oxopentanoic acid + H2O (R05070, EC 4.2.1.9). Catalysed by dihydroxy-acid dehydratase: VITFI_CDS2555.
10) (S)-3-Methyl-2-oxopentanoic acid <=> L-Isoleucine. L-Isoleucine + 2-Oxoglutarate <=> (S)-3-Methyl-2-oxopentanoic acid + L-Glutamate (R02199, EC 2.6.1.42). Catalysed by branched-chain amino acid aminotransferase: VITFI_CDS0992.

[Heme biosynthesis, plants and bacteria, glutamate => heme (module M00121, complete in this genome)]
1) L-Glutamate <=> L-Glutamyl-tRNA(Glu). tRNA(Glu) + L-Glutamate + ATP <=> L-Glutamyl-tRNA(Glu) + Diphosphate + AMP (R05578, EC 6.1.1.17). Catalysed by glutamyl-tRNA synthetase: VITFI_CDS2926.
2) L-Glutamyl-tRNA(Glu) <=> (S)-4-Amino-5-oxopentanoate. L-Glutamyl-tRNA(Glu) + NADPH + H+ <=> (S)-4-Amino-5-oxopentanoate + tRNA(Glu) + NADP+ (R04109, EC 1.2.1.70). Catalysed by glutamyl-tRNA reductase: VITFI_CDS3104.
3) (S)-4-Amino-5-oxopentanoate <=> 5-Aminolevulinate. 5-Aminolevulinate <=> (S)-4-Amino-5-oxopentanoate (R02272, EC 5.4.3.8). Catalysed by glutamate-1-semialdehyde 2,1-aminomutase: VITFI_CDS0252, VITFI_CDS1684, VITFI_CDS3076.
4) 5-Aminolevulinate <=> Porphobilinogen. 2 5-Aminolevulinate <=> Porphobilinogen + 2 H2O (R00036, EC 4.2.1.24). Catalysed by porphobilinogen synthase: VITFI_CDS1028.
5) Porphobilinogen <=> Hydroxymethylbilane. 4 Porphobilinogen + H2O <=> Hydroxymethylbilane + 4 Ammonia (R00084, EC 2.5.1.61). Catalysed by hydroxymethylbilane synthase: VITFI_CDS3125.
6) Hydroxymethylbilane <=> Uroporphyrinogen III. Hydroxymethylbilane <=> Uroporphyrinogen III + H2O (R03165, EC 4.2.1.75). Catalysed by uroporphyrinogen-III synthase: VITFI_CDS3126.
7) Uroporphyrinogen III <=> Coproporphyrinogen III. Uroporphyrinogen III <=> Coproporphyrinogen III + 4 CO2 (R03197, EC 4.1.1.37). Catalysed by uroporphyrinogen decarboxylase: VITFI_CDS1113.
8) Coproporphyrinogen III <=> Protoporphyrinogen IX. Coproporphyrinogen III + Oxygen <=> Protoporphyrinogen IX + 2 CO2 + 2 H2O (R03220, EC 1.3.3.3). Catalysed by coproporphyrinogen III oxidase: VITFI_CDS1780. Alternatively: Coproporphyrinogen III + 2 S-Adenosyl-L-methionine <=> Protoporphyrinogen IX + 2 CO2 + 2 L-Methionine + 2 5'-Deoxyadenosine (R06895, EC 1.3.98.3). Catalysed by oxygen-independent coproporphyrinogen III oxidase: VITFI_CDS1897.
9) Protoporphyrinogen IX => Protoporphyrin. Protoporphyrinogen IX + 3 Acceptor <=> Protoporphyrin + 3 Reduced acceptor (R12605, EC 1.3.99.-). Catalysed by protoporphyrinogen IX oxidase: VITFI_CDS1027.
10) Protoporphyrin <=> Heme. Protoporphyrin + Fe2+ <=> Heme + 2 H+ (R00310, EC 4.98.1.1). Catalysed by protoporphyrin/coproporphyrin ferrochelatase: VITFI_CDS2279.

[Riboflavin biosynthesis, plants and bacteria, GTP => riboflavin/FMN/FAD (module M00125, complete in this genome)]
1) GTP <=> 2,5-Diamino-6-(5-phospho-D-ribosylamino)pyrimidin-4(3H)-one. GTP + 4 H2O <=> Formate + 2,5-Diamino-6-(5-phospho-D-ribosylamino)pyrimidin-4(3H)-one + 2 Orthophosphate (R00425, EC 3.5.4.25). Catalysed by 3,4-dihydroxy 2-butanone 4-phosphate synthase / GTP cyclohydrolase II: VITFI_CDS2019.
2) 2,5-Diamino-6-(5-phospho-D-ribosylamino)pyrimidin-4(3H)-one <=> 5-Amino-6-(5'-phosphoribosylamino)uracil. 2,5-Diamino-6-(5-phospho-D-ribosylamino)pyrimidin-4(3H)-one + H2O <=> 5-Amino-6-(5'-phosphoribosylamino)uracil + Ammonia (R03459, EC 3.5.4.26). Catalysed by diaminohydroxyphosphoribosylaminopyrimidine deaminase / 5-amino-6-(5-phosphoribosylamino)uracil reductase: VITFI_CDS2020.
3) 5-Amino-6-(5'-phosphoribosylamino)uracil <=> 5-Amino-6-(5'-phospho-D-ribitylamino)uracil. 5-Amino-6-(5'-phospho-D-ribitylamino)uracil + NADP+ <=> 5-Amino-6-(5'-phosphoribosylamino)uracil + NADPH + H+ (R03458, EC 1.1.1.193). Catalysed by diaminohydroxyphosphoribosylaminopyrimidine deaminase / 5-amino-6-(5-phosphoribosylamino)uracil reductase: VITFI_CDS2020.
4) 5-Amino-6-(5'-phospho-D-ribitylamino)uracil <=> 5-Amino-6-(1-D-ribitylamino)uracil. 5-Amino-6-(5'-phospho-D-ribitylamino)uracil + H2O <=> 5-Amino-6-(1-D-ribitylamino)uracil + Orthophosphate (R07280, EC 3.1.3.104). Catalysed by FMN hydrolase / 5-amino-6-(5-phospho-D-ribitylamino)uracil phosphatase: VITFI_CDS1423.
5) New starting compound: D-Ribulose 5-phosphate <=> L-3,4-Dihydroxybutan-2-one 4-phosphate. D-Ribulose 5-phosphate <=> L-3,4-Dihydroxybutan-2-one 4-phosphate + Formate (R07281, EC 4.1.99.12). Catalysed by 3,4-dihydroxy 2-butanone 4-phosphate synthase / GTP cyclohydrolase II: VITFI_CDS2019.
6) 5-Amino-6-(1-D-ribitylamino)uracil + L-3,4-Dihydroxybutan-2-one 4-phosphate <=> 6,7-Dimethyl-8-(D-ribityl)lumazine. 5-Amino-6-(1-D-ribitylamino)uracil + L-3,4-Dihydroxybutan-2-one 4-phosphate <=> 6,7-Dimethyl-8-(D-ribityl)lumazine + 2 H2O + Orthophosphate (R04457, EC 2.5.1.78). Catalysed by 6,7-dimethyl-8-ribityllumazine synthase: VITFI_CDS2018.
7) 6,7-Dimethyl-8-(D-ribityl)lumazine <=> Riboflavin. 2 6,7-Dimethyl-8-(D-ribityl)lumazine <=> Riboflavin + 5-Amino-6-(1-D-ribitylamino)uracil (R00066, EC 2.5.1.9). Catalysed by riboflavin synthase: VITFI_CDS0536.
8) Riboflavin <=> FMN. ATP + Riboflavin <=> ADP + FMN (R00549, EC 2.7.1.26). Catalysed by riboflavin kinase / FMN adenylyltransferase: VITFI_CDS1565.
9) FMN <=> FAD. ATP + FMN <=> Diphosphate + FAD (R00161, EC 2.7.7.2). Catalysed by riboflavin kinase / FMN adenylyltransferase: VITFI_CDS1565.

[Histidine biosynthesis, PRPP => histidine (module M00026, complete in this genome)]
1) 5-Phospho-alpha-D-ribose 1-diphosphate <=> 1-(5-Phospho-D-ribosyl)-ATP. 1-(5-Phospho-D-ribosyl)-ATP + Diphosphate <=> ATP + 5-Phospho-alpha-D-ribose 1-diphosphate (R01071, EC 2.4.2.17). Catalysed by ATP phosphoribosyltransferase: VITFI_CDS2703; ATP phosphoribosyltransferase regulatory subunit: VITFI_CDS2719.
2) 1-(5-Phospho-D-ribosyl)-ATP <=> Phosphoribosyl-AMP. 1-(5-Phospho-D-ribosyl)-ATP + H2O <=> Phosphoribosyl-AMP + Diphosphate (R04035, EC 3.6.1.31). Catalysed by phosphoribosyl-ATP pyrophosphohydrolase: VITFI_CDS0186; phosphoribosyl-AMP cyclohydrolase / phosphoribosyl-ATP pyrophosphohydrolase: VITFI_CDS0187.
3) Phosphoribosyl-AMP <=> 5-(5-Phospho-D-ribosylaminoformimino)-1-(5-phosphoribosyl)-imidazole-4-carboxamide. Phosphoribosyl-AMP + H2O <=> 5-(5-Phospho-D-ribosylaminoformimino)-1-(5-phosphoribosyl)-imidazole-4-carboxamide (R04037, EC 3.5.4.19). Catalysed by phosphoribosyl-AMP cyclohydrolase / phosphoribosyl-ATP pyrophosphohydrolase: VITFI_CDS0187.
4) 5-(5-Phospho-D-ribosylaminoformimino)-1-(5-phosphoribosyl)-imidazole-4-carboxamide <=> N-(5'-Phospho-D-1'-ribulosylformimino)-5-amino-1-(5''-phospho-D-ribosyl)-4-imidazolecarboxamide (R04640, EC 5.3.1.16). Catalysed by phosphoribosylformimino-5-aminoimidazole carboxamide ribotide isomerase: VITFI_CDS2688.
5) N-(5'-Phospho-D-1'-ribulosylformimino)-5-amino-1-(5''-phospho-D-ribosyl)-4-imidazolecarboxamide <=> D-erythro-1-(Imidazol-4-yl)glycerol 3-phosphate. N-(5'-Phospho-D-1'-ribulosylformimino)-5-amino-1-(5''-phospho-D-ribosyl)-4-imidazolecarboxamide + L-Glutamine <=> D-erythro-1-(Imidazol-4-yl)glycerol 3-phosphate + 1-(5'-Phosphoribosyl)-5-amino-4-imidazolecarboxamide + L-Glutamate (R04558, EC 4.3.2.10). Catalysed by imidazole glycerol-phosphate synthase subunit HisF: VITFI_CDS2687; imidazole glycerol-phosphate synthase subunit HisH: VITFI_CDS2689.
6) D-erythro-1-(Imidazol-4-yl)glycerol 3-phosphate <=> 3-(Imidazol-4-yl)-2-oxopropyl phosphate. D-erythro-1-(Imidazol-4-yl)glycerol 3-phosphate <=> 3-(Imidazol-4-yl)-2-oxopropyl phosphate + H2O (R03457, EC 4.2.1.19). Catalysed by imidazoleglycerol-phosphate dehydratase: VITFI_CDS2690.
7) 3-(Imidazol-4-yl)-2-oxopropyl phosphate <=> L-Histidinol phosphate. L-Histidinol phosphate + 2-Oxoglutarate <=> 3-(Imidazol-4-yl)-2-oxopropyl phosphate + L-Glutamate (R03243, EC 2.6.1.9). Catalysed by histidinol-phosphate aminotransferase: VITFI_CDS2691, VITFI_CDS3327.
8) L-Histidinol phosphate <=> L-Histidinol. Reaction R03013. No gene is listed for this step.
9) L-Histidinol <=> L-Histidinal. L-Histidinol + NAD+ <=> L-Histidinal + NADH + H+ (R03012, EC 1.1.1.23). Catalysed by histidinol dehydrogenase: VITFI_CDS2702.
10) L-Histidinal <=> L-Histidine. L-Histidinal + H2O + NAD+ <=> L-Histidine + NADH + H+ (R01163, EC 1.1.1.23). Catalysed by histidinol dehydrogenase: VITFI_CDS2702.

[Shikimate pathway, phosphoenolpyruvate + erythrose-4P => chorismate (module M00022, complete in this genome)]
1) Phosphoenolpyruvate + D-Erythrose 4-phosphate <=> 2-Dehydro-3-deoxy-D-arabino-heptonate 7-phosphate. Phosphoenolpyruvate + D-Erythrose 4-phosphate + H2O <=> 2-Dehydro-3-deoxy-D-arabino-heptonate 7-phosphate + Orthophosphate (R01826, EC 2.5.1.54). Catalysed by 3-deoxy-7-phosphoheptulonate synthase: VITFI_CDS1139.
2) 2-Dehydro-3-deoxy-D-arabino-heptonate 7-phosphate <=> 3-Dehydroquinate. 2-Dehydro-3-deoxy-D-arabino-heptonate 7-phosphate <=> 3-Dehydroquinate + Orthophosphate (R03083, EC 4.2.3.4). Catalysed by 3-dehydroquinate synthase: VITFI_CDS0283.
3) 3-Dehydroquinate <=> 3-Dehydroshikimate. 3-Dehydroquinate <=> 3-Dehydroshikimate + H2O (R03084, EC 4.2.1.10). Catalysed by 3-dehydroquinate dehydratase II: VITFI_CDS3294.
4) 3-Dehydroshikimate <=> Shikimate. Shikimate + NADP+ <=> 3-Dehydroshikimate + NADPH + H+ (R02413, EC 1.1.1.25). Catalysed by shikimate dehydrogenase: VITFI_CDS3084.
5) Shikimate <=> Shikimate 3-phosphate. ATP + Shikimate <=> ADP + Shikimate 3-phosphate (R02412, EC 2.7.1.71). Catalysed by shikimate kinase: VITFI_CDS0284.
6) Shikimate 3-phosphate <=> 5-O-(1-Carboxyvinyl)-3-phosphoshikimate. Phosphoenolpyruvate + Shikimate 3-phosphate <=> Orthophosphate + 5-O-(1-Carboxyvinyl)-3-phosphoshikimate (R03460, EC 2.5.1.19). Catalysed by 3-phosphoshikimate 1-carboxyvinyltransferase: VITFI_CDS2409.
7) 5-O-(1-Carboxyvinyl)-3-phosphoshikimate <=> Chorismate. 5-O-(1-Carboxyvinyl)-3-phosphoshikimate <=> Chorismate + Orthophosphate (R01714, EC 4.2.3.5). Catalysed by chorismate synthase: VITFI_CDS2503.

[Tryptophan biosynthesis, chorismate => tryptophan (module M00023, complete in this genome)]
1) Chorismate <=> Anthranilate. Chorismate + Ammonia <=> Anthranilate + Pyruvate + H2O (R00985, EC 4.1.3.27). Catalysed by anthranilate synthase component I: VITFI_CDS0777; anthranilate synthase component II: VITFI_CDS0780. Alternatively: Chorismate + L-Glutamine <=> Anthranilate + Pyruvate + L-Glutamate (R00986, EC 4.1.3.27). Catalysed by anthranilate synthase component I: VITFI_CDS0777; anthranilate synthase component II: VITFI_CDS0780.
2) Anthranilate <=> N-(5-Phospho-D-ribosyl)anthranilate. N-(5-Phospho-D-ribosyl)anthranilate + Diphosphate <=> Anthranilate + 5-Phospho-alpha-D-ribose 1-diphosphate (R01073, EC 2.4.2.18). Catalysed by anthranilate phosphoribosyltransferase: VITFI_CDS0782.
3) N-(5-Phospho-D-ribosyl)anthranilate <=> 1-(2-Carboxyphenylamino)-1-deoxy-D-ribulose 5-phosphate (R03509, EC 5.3.1.24). Catalysed by phosphoribosylanthranilate isomerase: VITFI_CDS2933.
4) 1-(2-Carboxyphenylamino)-1-deoxy-D-ribulose 5-phosphate <=> Indoleglycerol phosphate. 1-(2-Carboxyphenylamino)-1-deoxy-D-ribulose 5-phosphate <=> Indoleglycerol phosphate + CO2 + H2O (R03508, EC 4.1.1.48). Catalysed by indole-3-glycerol phosphate synthase: VITFI_CDS0783.
5) Indoleglycerol phosphate <=> L-Tryptophan. L-Serine + Indoleglycerol phosphate <=> L-Tryptophan + D-Glyceraldehyde 3-phosphate + H2O (R02722, EC 4.2.1.20). Catalysed by tryptophan synthase alpha chain: VITFI_CDS2931; tryptophan synthase beta chain: VITFI_CDS2932; tryptophan synthase beta chain: VITFI_CDS1583.

[Glyoxylate cycle (module M00012, complete in this genome)]
1) Acetyl-CoA + Oxaloacetate <=> Citrate. Citrate + CoA <=> Acetyl-CoA + H2O + Oxaloacetate (R00351, EC 2.3.3.1). Catalysed by citrate synthase: VITFI_CDS2961.
2) Citrate <=> cis-Aconitate. Citrate <=> cis-Aconitate + H2O (R01325, EC 4.2.1.3). Catalysed by aconitate hydratase 2 / 2-methylisocitrate dehydratase: VITFI_CDS2970.
3) cis-Aconitate <=> Isocitrate. Isocitrate <=> cis-Aconitate + H2O (R01900, EC 4.2.1.3). Catalysed by aconitate hydratase 2 / 2-methylisocitrate dehydratase: VITFI_CDS2970.
4) Isocitrate <=> Glyoxylate. Isocitrate <=> Succinate + Glyoxylate (R00479, EC 4.1.3.1). Catalysed by isocitrate/methylisocitrate lyase: VITFI_CDS2215.
5) Acetyl-CoA + Glyoxylate <=> (S)-Malate. (S)-Malate + CoA <=> Acetyl-CoA + H2O + Glyoxylate (R00472, EC 2.3.3.9). Catalysed by malate synthase: VITFI_CDS0972.
6) (S)-Malate <=> Oxaloacetate. (S)-Malate + NAD+ <=> Oxaloacetate + NADH + H+ (R00342, EC 1.1.1.37). Catalysed by malate dehydrogenase: VITFI_CDS2968.

[Threonine biosynthesis, aspartate => homoserine => threonine (module M00018, complete in this genome)]
1) L-Aspartate <=> 4-Phospho-L-aspartate. ATP + L-Aspartate <=> ADP + 4-Phospho-L-aspartate (R00480, EC 2.7.2.4). Catalysed by aspartate kinase: VITFI_CDS2193.
2) 4-Phospho-L-aspartate <=> L-Aspartate 4-semialdehyde. L-Aspartate 4-semialdehyde + Orthophosphate + NADP+ <=> 4-Phospho-L-aspartate + NADPH + H+ (R02291, EC 1.2.1.11). Catalysed by aspartate-semialdehyde dehydrogenase: VITFI_CDS2936.
3) L-Aspartate 4-semialdehyde <=> L-Homoserine. L-Homoserine + NAD+ <=> L-Aspartate 4-semialdehyde + NADH + H+ (R01773, EC 1.1.1.3). Catalysed by homoserine dehydrogenase: VITFI_CDS2623. Alternatively: L-Homoserine + NADP+ <=> L-Aspartate 4-semialdehyde + NADPH + H+ (R01775, EC 1.1.1.3). Catalysed by homoserine dehydrogenase: VITFI_CDS2623.
4) L-Homoserine <=> O-Phospho-L-homoserine. ATP + L-Homoserine <=> ADP + O-Phospho-L-homoserine (R01771, EC 2.7.1.39). Catalysed by phosphoserine / homoserine phosphotransferase: VITFI_CDS2218; homoserine kinase type II: VITFI_CDS0388.
5) O-Phospho-L-homoserine <=> L-Threonine. O-Phospho-L-homoserine + H2O <=> L-Threonine + Orthophosphate (R01466, EC 4.2.3.1). Catalysed by threonine synthase: VITFI_CDS2619.

[Pantothenate biosynthesis, valine/L-aspartate => pantothenate (module M00119, complete in this genome)]
1) L-Valine <=> 3-Methyl-2-oxobutanoic acid. Reaction R01214 (VITFI_CDS0992), as in step 5 of module M00019.
2) 3-Methyl-2-oxobutanoic acid <=> 2-Dehydropantoate. 5,10-Methylenetetrahydrofolate + 3-Methyl-2-oxobutanoic acid + H2O <=> Tetrahydrofolate + 2-Dehydropantoate (R01226, EC 2.1.2.11). Catalysed by 3-methyl-2-oxobutanoate hydroxymethyltransferase: VITFI_CDS0469.
3) 2-Dehydropantoate <=> (R)-Pantoate. (R)-Pantoate + NADP+ <=> 2-Dehydropantoate + NADPH + H+ (R02472, EC 1.1.1.169). Catalysed by 2-dehydropantoate 2-reductase: VITFI_CDS3403.
4) New starting compound: L-Aspartate <=> beta-Alanine. L-Aspartate <=> beta-Alanine + CO2 (R00489, EC 4.1.1.11). Catalysed by aspartate 1-decarboxylase: VITFI_CDS0472.
5) (R)-Pantoate + beta-Alanine <=> Pantothenate. ATP + (R)-Pantoate + beta-Alanine <=> AMP + Diphosphate + Pantothenate (R02473, EC 6.3.2.1). Catalysed by pantoate--beta-alanine ligase: VITFI_CDS0470.

[Leucine biosynthesis, 2-oxoisovalerate => 2-oxoisocaproate (module M00432, complete in this genome)]
1) 3-Methyl-2-oxobutanoic acid + Acetyl-CoA <=> alpha-Isopropylmalate. alpha-Isopropylmalate + CoA <=> Acetyl-CoA + 3-Methyl-2-oxobutanoic acid + H2O (R01213, EC 2.3.3.13). Catalysed by 2-isopropylmalate synthase: VITFI_CDS2489.
2) alpha-Isopropylmalate <=> (2R,3S)-3-Isopropylmalate. alpha-Isopropylmalate <=> 2-Isopropylmaleate + H2O (R03968, EC 4.2.1.33). Catalysed by 3-isopropylmalate/(R)-2-methylmalate dehydratase large subunit: VITFI_CDS2939; 3-isopropylmalate/(R)-2-methylmalate dehydratase small subunit: VITFI_CDS2938. Then: (2R,3S)-3-Isopropylmalate <=> 2-Isopropylmaleate + H2O (R04001, EC 4.2.1.33). Catalysed by 3-isopropylmalate/(R)-2-methylmalate dehydratase large subunit: VITFI_CDS2939; 3-isopropylmalate/(R)-2-methylmalate dehydratase small subunit: VITFI_CDS2938.
3) (2R,3S)-3-Isopropylmalate => 4-Methyl-2-oxopentanoate. (2R,3S)-3-Isopropylmalate + NAD+ <=> (2S)-2-Isopropyl-3-oxosuccinate + NADH + H+ (R04426, EC 1.1.1.85). Catalysed by 3-isopropylmalate dehydrogenase: VITFI_CDS2937. Then: 4-Methyl-2-oxopentanoate + CO2 <=> (2S)-2-Isopropyl-3-oxosuccinate (R01652). Non-enzymatic.

[dTDP-L-Rha biosynthesis, Glc-1P => dTDP-L-Rha (module M00793, complete in this genome)]
1) D-Glucose 1-phosphate <=> dTDP-glucose. dTTP + D-Glucose 1-phosphate <=> Diphosphate + dTDP-glucose (R02328, EC 2.7.7.24). Catalysed by glucose-1-phosphate thymidylyltransferase: VITFI_CDS0435.
2) dTDP-glucose <=> dTDP-4-oxo-6-deoxy-D-glucose. dTDP-glucose <=> dTDP-4-oxo-6-deoxy-D-glucose + H2O (R06513, EC 4.2.1.46). Catalysed by dTDP-glucose 4,6-dehydratase: VITFI_CDS0437.
3) dTDP-4-oxo-6-deoxy-D-glucose <=> dTDP-4-dehydro-beta-L-rhamnose (R06514, EC 5.1.3.13). Catalysed by dTDP-4-dehydrorhamnose 3,5-epimerase: VITFI_CDS0433.
4) dTDP-4-dehydro-beta-L-rhamnose <=> dTDP-L-rhamnose. dTDP-L-rhamnose + NADP+ <=> dTDP-4-dehydro-beta-L-rhamnose + NADPH + H+ (R02777, EC 1.1.1.133). Catalysed by dTDP-4-dehydrorhamnose reductase: VITFI_CDS0436.

[Phenylalanine biosynthesis, chorismate => phenylpyruvate => phenylalanine (module M00024, complete in this genome)]
1) Chorismate <=> Prephenate (R01715, EC 5.4.99.5). Catalysed by chorismate mutase / prephenate dehydratase: VITFI_CDS2411.
2) Prephenate <=> Phenylpyruvate. Prephenate <=> Phenylpyruvate + H2O + CO2 (R01373, EC 4.2.1.51). Catalysed by chorismate mutase / prephenate dehydratase: VITFI_CDS2411.
3) Phenylpyruvate <=> L-Phenylalanine. L-Phenylalanine + 2-Oxoglutarate <=> Phenylpyruvate + L-Glutamate (R00694, EC 2.6.1.57, 2.6.1.9). Catalysed by histidinol-phosphate aminotransferase: VITFI_CDS2691, VITFI_CDS3327; aromatic-amino-acid transaminase: VITFI_CDS1219, VITFI_CDS1932.

[Cysteine biosynthesis, serine => cysteine (module M00021, complete in this genome)]
1) L-Serine <=> O-Acetyl-L-serine. L-Serine + Acetyl-CoA <=> O-Acetyl-L-serine + CoA (R00586, EC 2.3.1.30). Catalysed by serine O-acetyltransferase: VITFI_CDS0686, VITFI_CDS2356, VITFI_CDS3035.
2) O-Acetyl-L-serine + Hydrogen sulfide <=> L-Cysteine. O-Acetyl-L-serine + Hydrogen sulfide <=> L-Cysteine + Acetate (R00897, EC 2.5.1.47). Catalysed by cysteine synthase: VITFI_CDS2807.

[C5 isoprenoid biosynthesis, non-mevalonate pathway (module M00096, partly present)]
1) D-Glyceraldehyde 3-phosphate + Pyruvate <=> 1-Deoxy-D-xylulose 5-phosphate. Pyruvate + D-Glyceraldehyde 3-phosphate <=> 1-Deoxy-D-xylulose 5-phosphate + CO2 (R05636, EC 2.2.1.7). Catalysed by 1-deoxy-D-xylulose-5-phosphate synthase: VITFI_CDS1682.
2) 1-Deoxy-D-xylulose 5-phosphate <=> 2-C-Methyl-D-erythritol 4-phosphate. 2-C-Methyl-D-erythritol 4-phosphate + NADP+ <=> 1-Deoxy-D-xylulose 5-phosphate + NADPH + H+ (R05688, EC 1.1.1.267). Catalysed by 1-deoxy-D-xylulose-5-phosphate reductoisomerase: VITFI_CDS2291.
3) 2-C-Methyl-D-erythritol 4-phosphate <=> 4-(Cytidine 5'-diphospho)-2-C-methyl-D-erythritol. 2-C-Methyl-D-erythritol 4-phosphate + CTP <=> 4-(Cytidine 5'-diphospho)-2-C-methyl-D-erythritol + Diphosphate (R05633, EC 2.7.7.60). Catalysed by 2-C-methyl-D-erythritol 4-phosphate cytidylyltransferase: VITFI_CDS2099.
4) 4-(Cytidine 5'-diphospho)-2-C-methyl-D-erythritol <=> 2-Phospho-4-(cytidine 5'-diphospho)-2-C-methyl-D-erythritol. 4-(Cytidine 5'-diphospho)-2-C-methyl-D-erythritol + ATP <=> 2-Phospho-4-(cytidine 5'-diphospho)-2-C-methyl-D-erythritol + ADP (R05634, EC 2.7.1.148). Catalysed by 4-diphosphocytidyl-2-C-methyl-D-erythritol kinase: VITFI_CDS2677.
5) 2-Phospho-4-(cytidine 5'-diphospho)-2-C-methyl-D-erythritol <=> 2-C-Methyl-D-erythritol 2,4-cyclodiphosphate. 2-Phospho-4-(cytidine 5'-diphospho)-2-C-methyl-D-erythritol <=> 2-C-Methyl-D-erythritol 2,4-cyclodiphosphate + CMP (R05637, EC 4.6.1.12). Catalysed by 2-C-methyl-D-erythritol 2,4-cyclodiphosphate synthase: VITFI_CDS2100.
6) 2-C-Methyl-D-erythritol 2,4-cyclodiphosphate <=> 1-Hydroxy-2-methyl-2-butenyl 4-diphosphate. 2-C-Methyl-D-erythritol 2,4-cyclodiphosphate + 2 Reduced ferredoxin <=> 1-Hydroxy-2-methyl-2-butenyl 4-diphosphate + H2O + 2 Oxidized ferredoxin (R08689, EC 1.17.7.1). Catalysed by (E)-4-hydroxy-3-methylbut-2-enyl-diphosphate synthase: VITFI_CDS2729. Alternatively: 1-Hydroxy-2-methyl-2-butenyl 4-diphosphate + H2O + Oxidized flavodoxin <=> 2-C-Methyl-D-erythritol 2,4-cyclodiphosphate + Reduced flavodoxin (R10859, EC 1.17.7.3). Catalysed by (E)-4-hydroxy-3-methylbut-2-enyl-diphosphate synthase: VITFI_CDS2729.
7) 1-Hydroxy-2-methyl-2-butenyl 4-diphosphate <=> Isopentenyl diphosphate. 1-Hydroxy-2-methyl-2-butenyl 4-diphosphate + 2 Reduced ferredoxin + 2 H+ <=> Isopentenyl diphosphate + 2 Oxidized ferredoxin + H2O (R05884, EC 1.17.7.4). Catalysed by 4-hydroxy-3-methylbut-2-en-1-yl diphosphate reductase: VITFI_CDS0545.
8) Isopentenyl diphosphate <=> Dimethylallyl diphosphate. Reaction R01123. No gene is listed for this step.

[Lysine biosynthesis, DAP aminotransferase pathway, aspartate => lysine (module M00527, partly present)]
1) L-Aspartate <=> 4-Phospho-L-aspartate. Reaction R00480 (VITFI_CDS2193), as in step 1 of module M00018.
2) 4-Phospho-L-aspartate <=> L-Aspartate 4-semialdehyde. Reaction R02291 (VITFI_CDS2936), as in step 2 of module M00018.
3) L-Aspartate 4-semialdehyde <=> (2S,4S)-4-Hydroxy-2,3,4,5-tetrahydrodipicolinate. L-Aspartate 4-semialdehyde + Pyruvate <=> (2S,4S)-4-Hydroxy-2,3,4,5-tetrahydrodipicolinate + H2O (R10147, EC 4.3.3.7). Catalysed by 4-hydroxy-tetrahydrodipicolinate synthase: VITFI_CDS2890.
4) (2S,4S)-4-Hydroxy-2,3,4,5-tetrahydrodipicolinate <=> 2,3,4,5-Tetrahydrodipicolinate. 2,3,4,5-Tetrahydrodipicolinate + NAD+ + H2O <=> (2S,4S)-4-Hydroxy-2,3,4,5-tetrahydrodipicolinate + NADH + H+ (R04198, EC 1.17.1.8). Catalysed by 4-hydroxy-tetrahydrodipicolinate reductase: VITFI_CDS1430. Alternatively: 2,3,4,5-Tetrahydrodipicolinate + NADP+ + H2O <=> (2S,4S)-4-Hydroxy-2,3,4,5-tetrahydrodipicolinate + NADPH + H+ (R04199, EC 1.17.1.8). Catalysed by 4-hydroxy-tetrahydrodipicolinate reductase: VITFI_CDS1430.
5) 2,3,4,5-Tetrahydrodipicolinate <=> LL-2,6-Diaminoheptanedioate. Reaction R07613. No gene is listed for this step.
6) LL-2,6-Diaminoheptanedioate <=> meso-2,6-Diaminoheptanedioate (R02735, EC 5.1.1.7). Catalysed by diaminopimelate epimerase: VITFI_CDS0830.
7) meso-2,6-Diaminoheptanedioate <=> L-Lysine. meso-2,6-Diaminoheptanedioate <=> L-Lysine + CO2 (R00451, EC 4.1.1.20). Catalysed by diaminopimelate decarboxylase: VITFI_CDS2587.

[Ubiquinone biosynthesis, prokaryotes, chorismate (+ polyprenyl-PP) => ubiquinol (module M00117, partly present)]
1) Chorismate <=> 4-Hydroxybenzoate. Reaction R01302. No gene is listed for this step.
2) 4-Hydroxybenzoate + all-trans-Polyprenyl diphosphate <=> 4-Hydroxy-3-polyprenylbenzoate. all-trans-Polyprenyl diphosphate + 4-Hydroxybenzoate <=> 4-Hydroxy-3-polyprenylbenzoate + Diphosphate (R05000, EC 2.5.1.39). Catalysed by 4-hydroxybenzoate polyprenyltransferase: VITFI_CDS0428.
3) 4-Hydroxy-3-polyprenylbenzoate <=> 2-Polyprenylphenol. 2-Polyprenylphenol + CO2 <=> 4-Hydroxy-3-polyprenylbenzoate (R04985, EC 4.1.1.98). Catalysed by 4-hydroxy-3-polyprenylbenzoate decarboxylase: VITFI_CDS1695; flavin prenyltransferase: VITFI_CDS3108.
4) 2-Polyprenylphenol <=> 2-Polyprenyl-6-hydroxyphenol. Reaction R08768. No gene is listed for this step.
5) 2-Polyprenyl-6-hydroxyphenol <=> 2-Polyprenyl-6-methoxyphenol. 2-Polyprenyl-6-hydroxyphenol + S-Adenosyl-L-methionine <=> 2-Polyprenyl-6-methoxyphenol + S-Adenosyl-L-homocysteine (R08769, EC 2.1.1.222). Catalysed by 2-polyprenyl-6-hydroxyphenyl methylase / 3-demethylubiquinone-9 3-methyltransferase: VITFI_CDS2416.
6) 2-Polyprenyl-6-methoxyphenol <=> 2-Methoxy-6-all-trans-polyprenyl-1,4-benzoquinol. 2-Polyprenyl-6-methoxyphenol + Oxygen <=> 2-Methoxy-6-all-trans-polyprenyl-1,4-benzoquinol + H2O (R12658, EC 1.14.13.-). Catalysed by 2-octaprenyl-6-methoxyphenol hydroxylase: VITFI_CDS1199.
7) 2-Methoxy-6-all-trans-polyprenyl-1,4-benzoquinol <=> 5-Methoxy-2-methyl-3-(all-trans-polyprenyl)benzene-1,4-diol. S-Adenosyl-L-methionine + 2-Methoxy-6-all-trans-polyprenyl-1,4-benzoquinol <=> S-Adenosyl-L-homocysteine + 5-Methoxy-2-methyl-3-(all-trans-polyprenyl)benzene-1,4-diol (R09737, EC 2.1.1.201). Catalysed by demethylmenaquinone methyltransferase / 2-methoxy-6-polyprenyl-1,4-benzoquinol methylase: VITFI_CDS3008.
8) 5-Methoxy-2-methyl-3-(all-trans-polyprenyl)benzene-1,4-diol <=> 3-Demethylubiquinol. 5-Methoxy-2-methyl-3-(all-trans-polyprenyl)benzene-1,4-diol + Reduced acceptor + Oxygen <=> 3-Demethylubiquinol + Acceptor + H2O (R12067, EC 1.14.99.60). Catalysed by 3-demethoxyubiquinol 3-hydroxylase: VITFI_CDS2874.
9) 3-Demethylubiquinol <=> Ubiquinol. S-Adenosyl-L-methionine + 3-Demethylubiquinol <=> S-Adenosyl-L-homocysteine + Ubiquinol (R12657, EC 2.1.1.64). Catalysed by 2-polyprenyl-6-hydroxyphenyl methylase / 3-demethylubiquinone-9 3-methyltransferase: VITFI_CDS2416.

[Ornithine-ammonia cycle (module M00978, partly present)]
1) Ammonia <=> L-Glutamine. ATP + L-Glutamate + Ammonia <=> ADP + Orthophosphate + L-Glutamine (R00253, EC 6.3.1.2). Catalysed by glutamine synthetase: VITFI_CDS1862, VITFI_CDS2201, VITFI_CDS2209, VITFI_CDS2241.
2) L-Glutamine <=> Carbamoyl phosphate. 2 ATP + L-Glutamine + HCO3- + H2O <=> 2 ADP + Orthophosphate + L-Glutamate + Carbamoyl phosphate (R00575, EC 6.3.5.5). Catalysed by carbamoyl-phosphate synthase large subunit: VITFI_CDS1810; carbamoyl-phosphate synthase small subunit: VITFI_CDS1808.
3) Carbamoyl phosphate <=> L-Citrulline. Carbamoyl phosphate + L-Ornithine <=> Orthophosphate + L-Citrulline (R01398, EC 2.1.3.3). Catalysed by ornithine carbamoyltransferase: VITFI_CDS2546.
4) L-Citrulline <=> N-(L-Arginino)succinate. ATP + L-Citrulline + L-Aspartate <=> AMP + Diphosphate + N-(L-Arginino)succinate (R01954, EC 6.3.4.5). Catalysed by argininosuccinate synthase: VITFI_CDS1355.
5) N-(L-Arginino)succinate <=> L-Arginine. N-(L-Arginino)succinate <=> Fumarate + L-Arginine (R01086, EC 4.3.2.1). Catalysed by argininosuccinate lyase: VITFI_CDS2998.
6) L-Arginine <=> CO2 + Ammonia. Reaction R13308. No gene is listed for this step.

[Trehalose biosynthesis, D-glucose-1P => trehalose (module M00565, partly present)]
1) D-Glucose 1-phosphate <=> ADP-glucose. ATP + D-Glucose 1-phosphate <=> Diphosphate + ADP-glucose (R00948, EC 2.7.7.27). Catalysed by glucose-1-phosphate adenylyltransferase: VITFI_CDS1762.
2) ADP-glucose <=> Amylose. ADP-glucose + Amylose <=> ADP + Amylose (R02421, EC 2.4.1.21). Catalysed by starch synthase: VITFI_CDS1763.
3) Amylose <=> Starch (R02110, EC 2.4.1.18). Catalysed by 1,4-alpha-glucan branching enzyme: VITFI_CDS1760.
4) Starch <=> Maltodextrin. Starch + n H2O <=> (n+1) Maltodextrin (R11261, EC 3.2.1.68). Catalysed by isoamylase: VITFI_CDS1761.
5) Maltodextrin <=> 1-alpha-D-[(1->4)-alpha-D-Glucosyl](n-1)-alpha-D-glucopyranoside. Reaction R01824. No gene is listed for this step.
6) 1-alpha-D-[(1->4)-alpha-D-Glucosyl](n-1)-alpha-D-glucopyranoside <=> alpha,alpha-Trehalose. Reaction R11256. No gene is listed for this step.

[C10-C20 isoprenoid biosynthesis, bacteria (module M00364, partly present)]
1) Dimethylallyl diphosphate + Isopentenyl diphosphate <=> Geranyl diphosphate. Dimethylallyl diphosphate + Isopentenyl diphosphate <=> Diphosphate + Geranyl diphosphate (R01658, EC 2.5.1.1). Catalysed by farnesyl diphosphate synthase: VITFI_CDS1681.
2) Geranyl diphosphate + Isopentenyl diphosphate <=> trans,trans-Farnesyl diphosphate. Geranyl diphosphate + Isopentenyl diphosphate <=> Diphosphate + trans,trans-Farnesyl diphosphate (R02003, EC 2.5.1.10). Catalysed by farnesyl diphosphate synthase: VITFI_CDS1681.
3) trans,trans-Farnesyl diphosphate + Isopentenyl diphosphate <=> Geranylgeranyl diphosphate. Reaction R02061. No gene is listed for this step.

[Further reactions]
  3-Oxo-OPC8-CoA <=> OPC6-CoA. OPC6-CoA + Acetyl-CoA <=> CoA + 3-Oxo-OPC8-CoA (R07891, EC 2.3.1.16). Catalysed by acetyl-CoA acyltransferase: VITFI_CDS2852.
  3-Oxo-OPC6-CoA <=> OPC4-CoA. OPC4-CoA + Acetyl-CoA <=> CoA + 3-Oxo-OPC6-CoA (R07895, EC 2.3.1.16). Catalysed by acetyl-CoA acyltransferase: VITFI_CDS2852.
  3-Oxo-OPC4-CoA <=> (+)-7-Isojasmonic acid CoA. (+)-7-Isojasmonic acid CoA + Acetyl-CoA <=> CoA + 3-Oxo-OPC4-CoA (R07899, EC 2.3.1.16). Catalysed by acetyl-CoA acyltransferase: VITFI_CDS2852.
  Geranylgeranyl diphosphate <=> Prephytoene diphosphate. 2 Geranylgeranyl diphosphate <=> Diphosphate + Prephytoene diphosphate (R02065, EC 2.5.1.32). Catalysed by 15-cis-phytoene synthase: VITFI_CDS2494.
  Prephytoene diphosphate <=> 15-cis-Phytoene. Prephytoene diphosphate <=> Diphosphate + 15-cis-Phytoene (R04218, EC 2.5.1.32). Catalysed by 15-cis-phytoene synthase: VITFI_CDS2494.
  Acetyl-CoA <=> Acetoacetyl-CoA. 2 Acetyl-CoA <=> CoA + Acetoacetyl-CoA (R00238, EC 2.3.1.16, 2.3.1.9). Catalysed by acetyl-CoA C-acetyltransferase: VITFI_CDS1170, VITFI_CDS1506, VITFI_CDS2052, VITFI_CDS3129; acetyl-CoA acyltransferase: VITFI_CDS2852.
  trans-Anhydromevalonate 5-phosphate <=> Isopentenyl phosphate. trans-Anhydromevalonate 5-phosphate <=> Isopentenyl phosphate + CO2 (R12895, EC 4.1.1.126). Catalysed by flavin prenyltransferase: VITFI_CDS3108.
  D-Ribulose 1,5-bisphosphate <=> 2-Phosphoglycolate + 3-Phospho-D-glycerate. D-Ribulose 1,5-bisphosphate + Oxygen <=> 3-Phospho-D-glycerate + 2-Phosphoglycolate (R03140, EC 4.1.1.39). Catalysed by ribulose-bisphosphate carboxylase large chain: VITFI_CDS1042; ribulose-bisphosphate carboxylase small chain: VITFI_CDS1043.
  2-Phosphoglycolate <=> Glycolate. 2-Phosphoglycolate + H2O <=> Glycolate + Orthophosphate (R01334, EC 3.1.3.18). Catalysed by phosphoglycolate phosphatase: VITFI_CDS0466, VITFI_CDS0602, VITFI_CDS0776.
  Glycolate + Oxygen <=> Glyoxylate + Hydrogen peroxide (R00475, EC 1.1.3.15). Catalysed by glycolate dehydrogenase FAD-linked subunit: VITFI_CDS1394, VITFI_CDS3458; glycolate dehydrogenase FAD-binding subunit: VITFI_CDS1393, VITFI_CDS3457; glycolate dehydrogenase iron-sulfur subunit: VITFI_CDS1392, VITFI_CDS3456.
  Glyoxylate + L-Glutamate <=> 2-Oxoglutarate + Glycine. Glycine + 2-Oxoglutarate <=> Glyoxylate + L-Glutamate (R00372, EC 2.6.1.-). Catalysed by 2-aminoadipate transaminase: VITFI_CDS0316.
  Glycine <=> L-Serine. 5,10-Methylenetetrahydrofolate + Glycine + H2O <=> Tetrahydrofolate + L-Serine (R00945, EC 2.1.2.1). Catalysed by glycine hydroxymethyltransferase: VITFI_CDS1692.
  Hydroxypyruvate <=> D-Glycerate. D-Glycerate + NAD+ <=> Hydroxypyruvate + NADH + H+ (R01388, EC 1.1.1.81). Catalysed by glyoxylate/hydroxypyruvate/2-ketogluconate reductase: VITFI_CDS2430.
  Hydroxypyruvate <=> D-Glycerate. D-Glycerate + NADP+ <=> Hydroxypyruvate + NADPH + H+ (R01392, EC 1.1.1.79, 1.1.1.81). Catalysed by glyoxylate/hydroxypyruvate/2-ketogluconate reductase: VITFI_CDS2430.
  Glycine <=> Ammonia. Glycine + Tetrahydrofolate + NAD+ <=> 5,10-Methylenetetrahydrofolate + Ammonia + CO2 + NADH + H+ (R01221, EC 1.4.1.27). Catalysed by glycine cleavage system P protein (glycine dehydrogenase): VITFI_CDS2252; dihydrolipoyl dehydrogenase: VITFI_CDS2438, VITFI_CDS2741; glycine cleavage system T protein (aminomethyltransferase): VITFI_CDS2250; glycine cleavage system H protein: VITFI_CDS2251.
  1,4-Dihydroxy-2-naphthoate + all-trans-Polyprenyl diphosphate <=> Demethylmenaquinol. all-trans-Polyprenyl diphosphate + 1,4-Dihydroxy-2-naphthoate <=> Demethylmenaquinol + Diphosphate + CO2 (R10757, EC 2.5.1.74). Catalysed by 1,4-dihydroxy-2-naphthoate polyprenyltransferase: VITFI_CDS3020.
  Demethylmenaquinol <=> Menaquinol. Demethylmenaquinol + S-Adenosyl-L-methionine <=> Menaquinol + S-Adenosyl-L-homocysteine (R09736, EC 2.1.1.163). Catalysed by demethylmenaquinone methyltransferase / 2-methoxy-6-polyprenyl-1,4-benzoquinol methylase: VITFI_CDS3008.
  D-Fructose 6-phosphate <=> D-Mannose 6-phosphate. D-Mannose 6-phosphate <=> D-Fructose 6-phosphate (R00772, EC 5.3.1.8). Catalysed by mannose-1-phosphate guanylyltransferase / mannose-6-phosphate isomerase: VITFI_CDS0432.
  D-Mannose 6-phosphate <=> D-Mannose 1-phosphate (R01818, EC 5.4.2.8). Catalysed by phosphomannomutase: VITFI_CDS2923.
  D-Mannose 1-phosphate <=> GDP-mannose. GTP + D-Mannose 1-phosphate <=> Diphosphate + GDP-mannose (R00885, EC 2.7.7.13). Catalysed by mannose-1-phosphate guanylyltransferase / mannose-6-phosphate isomerase: VITFI_CDS0432.
  Uroporphyrinogen III <=> Precorrin 2. 2 S-Adenosyl-L-methionine + Uroporphyrinogen III <=> 2 S-Adenosyl-L-homocysteine + Precorrin 2 (R03194, EC 2.1.1.107). Catalysed by uroporphyrin-III C-methyltransferase: VITFI_CDS2456; uroporphyrin-III C-methyltransferase: VITFI_CDS3127.
  Anthraniloyl-CoA <=> 2-Methylquinolin-4-ol. Anthraniloyl-CoA + 2 Malonyl-CoA <=> 2-Methylquinolin-4-ol + 3 CO2 + 3 CoA (R12049, EC 2.3.1.-). Catalysed by acyl carrier protein: VITFI_CDS0447.
  Indoleglycerol phosphate <=> Indole. Indoleglycerol phosphate <=> Indole + D-Glyceraldehyde 3-phosphate (R02340, EC 4.2.1.20). Catalysed by tryptophan synthase alpha chain: VITFI_CDS2931; tryptophan synthase beta chain: VITFI_CDS2932; tryptophan synthase beta chain: VITFI_CDS1583.
  L-Methionine <=> S-Adenosyl-L-methionine. Orthophosphate + Diphosphate + S-Adenosyl-L-methionine <=> ATP + L-Methionine + H2O (R00177, EC 2.5.1.6). Catalysed by S-adenosylmethionine synthetase: VITFI_CDS0826.
